1247414.3 (emmamglass/Bacterial_Pathogens_GENRE_Database): Vitamin B6 metabolism
Organism: Neisseria gonorrhoeae NG-k51.05
10 reactions and 7 genes.
The model file names no subsystems; reactions are grouped by the subsystem or pathway that their identifiers have in BiGG, VMH, KEGG or MetaCyc, so a group may be only a fragment of its pathway.
Gene identifiers with a prefix, such as ngk:NGK_1500, appear to be sequence matches in KEGG and can belong to other species.

1. O-Phospho-4-hydroxy-L-threonine:2-oxoglutarate aminotransferase (rxn03445_c), EC 2.6.1.52
   4-(Phosphonooxy)-threonine + 2-Oxoglutarate ⇌ 2-Oxo-3-hydroxy-4-phosphobutanoate + L-Glutamate  (cytosol)
   Genes: ngk:NGK_1500

2. O-Phospho-4-hydroxy-L-threonine phospho-lyase (adding water) (rxn03446_c), EC 4.2.3.1
   H2O + 4-(Phosphonooxy)-threonine → 4-Hydroxy-L-threonine + Phosphate  (cytosol)
   Genes: ngo:NGO0689

3. 1.4.3.5 (Plastidal) (rxn31960_c)
   Pyridoxamine phosphate + H2O + O2 → NH3 + Pyridoxal phosphate + H2O2  (cytosol)
   Genes: mpli:E1742_13285 or ngo:NGO0658

4. Pyridoxine:oxygen oxidoreductase (deaminating) (rxn01252_c), EC 1.1.3.12, 1.4.3.5
   Pyridoxol + O2 → Pyridoxal + H2O2  (cytosol)
   Genes: mpli:E1742_13285 or ngo:NGO0658

5. Pyridoxamine:oxygen oxidoreductase (deaminating) (rxn01251_c), EC 1.4.3.5
   PM + H2O + O2 → NH3 + H2O2 + Pyridoxal  (cytosol)
   Genes: mpli:E1742_13285 or ngo:NGO0658

6. NAD-dependent threonine 4-phosphate dehydrogenase (rxn03951_c), EC 1.1.1.262
   NAD + 4-(Phosphonooxy)-threonine ⇌ 2-Amino-3-oxo-4-phosphonooxybutyrate + NADH + H+  (cytosol)
   Genes: ngk:NGK_2488

7. rxn05116 (rxn05116_c)
   H+ + 2-Amino-3-oxo-4-phosphonooxybutyrate → CO2 + 3-Amino-2-oxopropyl phosphate  (cytosol)
   Genes: ngk:NGK_2488

8. pyridoxine 5'-phosphate synthase (rxn04070_c), EC 2.6.99.2
   3-Amino-2-oxopropyl phosphate + 1-deoxy-D-xylulose5-phosphate → 2 H2O + Phosphate + H+ + Pyridoxine phosphate  (cytosol)
   Genes: nme:NMB0448 or ctt:CtCNB1_0984

9. 1.4.3.5 (Plastidal) (rxn38693_c)
   Pyridoxine phosphate + O2 → Pyridoxal phosphate + H2O2  (cytosol)
   Genes: mpli:E1742_13285 or ngo:NGO0658

10. Atp:Pyridoxine 5'-Phosphotransferase (rxn01396_c), EC 2.7.1.-, 2.7.1.35
   ATP + Pyridoxol ⇌ ADP + H+ + Pyridoxine phosphate  (cytosol)